# Quorum sensing - Lactobacillus helveticus H10
KEGG pathway lhl02024
Organism: Lactobacillus helveticus H10 (Prokaryotes > Bacteria > Bacilli > Lactobacillus)
Genes are placed on KEGG's reference pathway by orthology. The organism may not use every step.
Class: Cellular Processes > Cellular community - prokaryotes

## Interactions and regulation (reference wiring, genes placed by orthology)
  luxS/LBHH_1887 [luxS] is linked to R-THMF (relation type not given).

## Genes
  LBHH_0774: peptide/nickel transport system ATP-binding protein [K02031]
  LBHH_0775: peptide/nickel transport system ATP-binding protein [K02032]
  LBHH_0776: peptide/nickel transport system permease protein [K02033]
  LBHH_0777: peptide/nickel transport system permease protein [K02034]
  LBHH_0778: peptide/nickel transport system substrate-binding protein [K02035]
  oppA (LBHH_0779): peptide/nickel transport system substrate-binding protein [K02035]
  secA (LBHH_1440): Protein translocase subunit secA [K03070; EC 7.4.2.8]
  secE (LBHH_0338): preprotein translocase subunit SecE [K03073]
  secG (LBHH_0425): preprotein translocase subunit SecG [K03075]
  secY (LBHH_0298): preprotein translocase subunit SecY [K03076]
  LBHH_0788: Signal recognition protein Ffh [K03106; EC 3.6.5.4]
  LBHH_0782: fused signal recognition particle receptor [K03110]
  LBHH_0392: preprotein translocase subunit YajC [K03210]
  LBHH_2032: Preprotein translocase subunit YidC [K03217]
  luxS (LBHH_0647): S-ribosylhomocysteine lyase 1 [K07173; EC 4.4.1.21]
  LBHH_1887: S-ribosylhomocysteine lyase 2 [K07173; EC 4.4.1.21]
  oppA3 (LBHH_0632): oligopeptide transport system substrate-binding protein [K15580]
  LBHH_0079: glutamate:GABA antiporter [K20265]
  LBHH_1875: HTH-type transcriptional regulator, SHP3-responsive repressor [K20374]
